One subsystem of Kmarx (ecModels, model), a genome-scale metabolic model of ecModel of arx: 1070 reactions and 316 genes (part 7 of 7).
The model file names no subsystems; reactions are grouped by the subsystem or pathway that their identifiers have in BiGG, VMH, KEGG or MetaCyc, so a group may be only a fragment of its pathway.

884. antiport: H+, spermidine [e]<=>[c]
   H+ [extracellular] + spermidine [cytoplasm] => H+ [cytoplasm] + spermidine [extracellular]
   Genes: DTR1 or QDR3 or TPO1 or TPO3 or TPO5

885. antiport: H+, spermidine [e]<=>[c] (reversible)
   H+ [cytoplasm] + spermidine [extracellular] => H+ [extracellular] + spermidine [cytoplasm]
   Genes: DTR1 or QDR3 or TPO1 or TPO3 or TPO5

886. symport: spermine, H+ [e]=>[c]
   H+ [extracellular] + spermine [extracellular] => H+ [cytoplasm] + spermine [cytoplasm]
   Genes: AGP1 or AGP2 or AVT2 or AVT3 or AVT4 or AVT6 or AVT7 or BAP3 or BIO5 or BIO5 or BIO5 or CAN1 or DIP5 or GAP1 or GNP1 or HIP1 or HNM1 or LYP1 or MUP1 or PUT4 or PUT4 or SAM3 or SSY1 or SSY1 or TAT2 or TPO5 or UGA4 or UGA4 or UGA4

887. antiport: spermine, H+ [e]<=>[c] (reversible)
   H+ [extracellular] + spermine [cytoplasm] => H+ [cytoplasm] + spermine [extracellular]
   Genes: DTR1 or QDR3 or TPO1 or TPO3 or TPO5

888. antiport: spermine, H+ [e]<=>[c]
   H+ [cytoplasm] + spermine [extracellular] => H+ [extracellular] + spermine [cytoplasm]
   Genes: DTR1 or QDR3 or TPO1 or TPO3 or TPO5

889. symport: uridine, H+ [e]=>[c]
   H+ [extracellular] + uridine [extracellular] => H+ [cytoplasm] + uridine [cytoplasm]
   Genes: FUI1 or FUR4 or THI72 or THI72 or THI72

890. diffusion: uridine [e]<=>[c] (reversible)
   uridine [cytoplasm] => uridine [extracellular]
   Genes: FUN26

891. diffusion: uridine [e]<=>[c]
   uridine [extracellular] => uridine [cytoplasm]
   Genes: FUN26

892. antiport: (R)-carnitine vs H+ [c]<=>[m]
   (R)-carnitine [cytoplasm] + H+ [mitochondrion] => (R)-carnitine [mitochondrion] + H+ [cytoplasm]
   Genes: AAC or FLX1 or KLMA_80106 or MRS4 or OAC1 or ODC2 or PET8 or TPC1 or YIA6 or mcfL

893. antiport: (R)-carnitine vs H+ [c]<=>[m] (reversible)
   (R)-carnitine [mitochondrion] + H+ [cytoplasm] => (R)-carnitine [cytoplasm] + H+ [mitochondrion]
   Genes: AAC or FLX1 or KLMA_80106 or MRS4 or OAC1 or ODC2 or PET8 or TPC1 or YIA6 or mcfL

894. diffusion: (R)-carnitine [e]<=>[c] (reversible)
   (R)-carnitine [cytoplasm] => (R)-carnitine [extracellular]
   Genes: GRP78 or KLMA_60040 or SSA2 or SSA3 or SSB or SSC1 or SSQ1

895. diffusion: (R)-carnitine [e]<=>[c]
   (R)-carnitine [extracellular] => (R)-carnitine [cytoplasm]
   Genes: GRP78 or KLMA_60040 or SSA2 or SSA3 or SSB or SSC1 or SSQ1

896. antiport: 2-oxoadipic acid vs H+ [c]<=>[m]
   2-oxoadipic acid [cytoplasm] + H+ [mitochondrion] => 2-oxoadipic acid [mitochondrion] + H+ [cytoplasm]
   Genes: AAC or FLX1 or MRS4 or OAC1 or ODC2 or PET8 or TPC1 or mcfL

897. antiport: 2-oxoadipic acid vs H+ [c]<=>[m] (reversible)
   2-oxoadipic acid [mitochondrion] + H+ [cytoplasm] => 2-oxoadipic acid [cytoplasm] + H+ [mitochondrion]
   Genes: AAC or FLX1 or MRS4 or OAC1 or ODC2 or PET8 or TPC1 or mcfL

898. antiport: acetate vs H+ [c]<=>[e]
   acetate [cytoplasm] + H+ [extracellular] => acetate [extracellular] + H+ [cytoplasm]
   Genes: ARN1 or ARN2 or ARN2 or ARN2 or GEX1 or SIT1 or VBA1 or fnx1 or fnx1

899. diffusion: acetate [e]<=>[c]
   acetate [extracellular] => acetate [cytoplasm]
   Genes: ADY2 or ADY2 or ADY2 or ATO2 or ATO3 or GRP78 or KLMA_60040 or MCH1 or SSA2 or SSA3 or SSB or SSC1 or SSQ1

900. diffusion: acetate [c]<=>[m]
   acetate [cytoplasm] => acetate [mitochondrion]
   Genes: KLMA_60040

901. diffusion: acetate [m]=>[c]
   acetate [mitochondrion] => acetate [cytoplasm]
   Genes: QCR9

902. diffusion: acetate [e]<=>[c] (reversible)
   acetate [cytoplasm] => acetate [extracellular]
   Genes: ADY2 or ADY2 or ADY2 or ATO2 or ATO3 or GRP78 or KLMA_60040 or MCH1 or SSA2 or SSA3 or SSB or SSC1 or SSQ1

903. antiport: acetate vs H+ [c]<=>[e] (reversible)
   acetate [extracellular] + H+ [cytoplasm] => acetate [cytoplasm] + H+ [extracellular]
   Genes: ARN1 or ARN2 or ARN2 or ARN2 or GEX1 or SIT1 or VBA1 or fnx1 or fnx1

904. antiport: CDP vs CTP [m]<=>[c]
   CDP [mitochondrion] + CTP [cytoplasm] => CDP [cytoplasm] + CTP [mitochondrion]
   Genes: FLX1 or OAC1 or PMP47A or YIA6 or mcfL

905. antiport: CDP vs CTP [m]<=>[c] (reversible)
   CDP [cytoplasm] + CTP [mitochondrion] => CDP [mitochondrion] + CTP [cytoplasm]
   Genes: FLX1 or OAC1 or PMP47A or YIA6 or mcfL

906. CTP:phosphatidate cytidyltransferase (No1)
   CTP [mitochondrion] + H+ [mitochondrion] + phosphatidate [mitochondrion] + 3.1141e-05 prot_W0TFG2 [cytoplasm] => CDP-diacylglycerol [mitochondrion] + diphosphate [mitochondrion]
   Genes: CDS1

907. antiport: dTDP vs dTTP [m]<=>[c]
   dTDP [mitochondrion] + dTTP [cytoplasm] => dTDP [cytoplasm] + dTTP [mitochondrion]
   Genes: FLX1 or OAC1 or PMP47A or YIA6 or mcfL

908. antiport: dTTP vs dTDP [e]<=>[c]
   dTDP [cytoplasm] + dTTP [extracellular] => dTDP [extracellular] + dTTP [cytoplasm]
   Genes: FLX1 or OAC1 or PMP47A or mcfL

909. antiport: dTTP vs dTDP [e]<=>[c] (reversible)
   dTDP [extracellular] + dTTP [cytoplasm] => dTDP [cytoplasm] + dTTP [extracellular]
   Genes: FLX1 or OAC1 or PMP47A or mcfL

910. antiport: dTDP vs dTTP [m]<=>[c] (reversible)
   dTDP [cytoplasm] + dTTP [mitochondrion] => dTDP [mitochondrion] + dTTP [cytoplasm]
   Genes: FLX1 or OAC1 or PMP47A or YIA6 or mcfL

911. antiport: dTTP vs dTMP [e]<=>[c] (reversible)
   dTMP [extracellular] + dTTP [cytoplasm] => dTMP [cytoplasm] + dTTP [extracellular]
   Genes: FLX1 or OAC1 or PMP47A or mcfL

912. antiport: dTTP vs dTMP [e]<=>[c]
   dTMP [cytoplasm] + dTTP [extracellular] => dTMP [extracellular] + dTTP [cytoplasm]
   Genes: FLX1 or OAC1 or PMP47A or mcfL

913. ATP:dTDP phosphotransferase (No1)
   ATP [mitochondrion] + dTDP [mitochondrion] + H+ [mitochondrion] + 2.0886e-05 prot_W0T4F5 [cytoplasm] => ADP [mitochondrion] + dTTP [mitochondrion]
   Genes: NDK1

914. antiport: folate vs H+ [e]<=>[c]
   folate [cytoplasm] + H+ [extracellular] => folate [extracellular] + H+ [cytoplasm]
   Genes: AAC or FLX1 or KLMA_80106 or MRS4 or OAC1 or ODC2 or PET8 or PMP47A or TPC1 or mcfL

915. antiport: folate vs H+ [e]<=>[c] (reversible)
   folate [extracellular] + H+ [cytoplasm] => folate [cytoplasm] + H+ [extracellular]
   Genes: AAC or FLX1 or KLMA_80106 or MRS4 or OAC1 or ODC2 or PET8 or PMP47A or TPC1 or mcfL

916. antiport: H+ vs L-homoserine [e]<=>[c]
   H+ [extracellular] + L-homoserine [cytoplasm] => H+ [cytoplasm] + L-homoserine [extracellular]
   Genes: AQR1 or DTR1 or QDR3

917. antiport: H+ vs L-homoserine [e]<=>[c] (reversible)
   H+ [cytoplasm] + L-homoserine [extracellular] => H+ [extracellular] + L-homoserine [cytoplasm]
   Genes: AQR1 or DTR1 or QDR3

918. antiport: H+ vs linoleate [e]<=>[c]
   H+ [extracellular] + linoleate [cytoplasm] => H+ [cytoplasm] + linoleate [extracellular]
   Genes: fnx1 or fnx1

919. antiport: H+ vs linoleate [e]<=>[c] (reversible)
   H+ [cytoplasm] + linoleate [extracellular] => H+ [extracellular] + linoleate [cytoplasm]
   Genes: fnx1 or fnx1

920. diffusion: linoleate [c]<=>[m]
   linoleate [cytoplasm] => linoleate [mitochondrion]
   Genes: KLMA_60040

921. diffusion: linoleate [m]=>[c]
   linoleate [mitochondrion] => linoleate [cytoplasm]
   Genes: QCR9

922. antiport: H+ vs O-acetylcarnitine [c]<=>[m]
   H+ [mitochondrion] + O-acetylcarnitine [cytoplasm] => H+ [cytoplasm] + O-acetylcarnitine [mitochondrion]
   Genes: AAC or FLX1 or KLMA_80106 or MRS4 or OAC1 or ODC2 or PET8 or TPC1 or YIA6 or mcfL

923. antiport: H+ vs O-acetylcarnitine [c]<=>[m] (reversible)
   H+ [cytoplasm] + O-acetylcarnitine [mitochondrion] => H+ [mitochondrion] + O-acetylcarnitine [cytoplasm]
   Genes: AAC or FLX1 or KLMA_80106 or MRS4 or OAC1 or ODC2 or PET8 or TPC1 or YIA6 or mcfL

924. antiport: H+ vs oleate [e]<=>[c]
   H+ [extracellular] + oleate [cytoplasm] => H+ [cytoplasm] + oleate [extracellular]
   Genes: fnx1 or fnx1

925. antiport: H+ vs oleate [e]<=>[c] (reversible)
   H+ [cytoplasm] + oleate [extracellular] => H+ [extracellular] + oleate [cytoplasm]
   Genes: fnx1 or fnx1

926. diffusion: oleate [m]<=>[c] (reversible)
   oleate [cytoplasm] => oleate [mitochondrion]
   Genes: NCE102

927. diffusion: oleate [m]<=>[c]
   oleate [mitochondrion] => oleate [cytoplasm]
   Genes: NCE102

928. antiport: H+ vs palmitoleate [e]<=>[c]
   H+ [extracellular] + palmitoleate [cytoplasm] => H+ [cytoplasm] + palmitoleate [extracellular]
   Genes: fnx1 or fnx1

929. antiport: H+ vs palmitoleate [e]<=>[c] (reversible)
   H+ [cytoplasm] + palmitoleate [extracellular] => H+ [extracellular] + palmitoleate [cytoplasm]
   Genes: fnx1 or fnx1

930. diffusion: palmitoleate [m]<=>[c] (reversible)
   palmitoleate [cytoplasm] => palmitoleate [mitochondrion]
   Genes: NCE102

931. diffusion: palmitoleate [m]<=>[c]
   palmitoleate [mitochondrion] => palmitoleate [cytoplasm]
   Genes: NCE102

932. diffusion: (R,R)-2,3-butanediol[c]<=>[e]
   (R,R)-2,3-butanediol [cytoplasm] => (R,R)-2,3-butanediol [extracellular]

933. diffusion: (R,R)-2,3-butanediol[c]<=>[e] (reversible)
   (R,R)-2,3-butanediol [extracellular] => (R,R)-2,3-butanediol [cytoplasm]

934. diffusion: (R)-lactate [e]<=>[c]
   (R)-lactate [mitochondrion] => (R)-lactate [cytoplasm]
   Genes: GRP78 or KLMA_60040 or MCH1 or SSA2 or SSA3 or SSB or SSC1 or SSQ1

935. diffusion: (R)-lactate [e]<=>[c]
   (R)-lactate [cytoplasm] => (R)-lactate [extracellular]
   Genes: GRP78 or KLMA_60040 or MCH1 or SSA2 or SSA3 or SSB or SSC1 or SSQ1

936. diffusion: (R)-lactate [e]<=>[c] (reversible)
   (R)-lactate [extracellular] => (R)-lactate [cytoplasm]
   Genes: GRP78 or KLMA_60040 or MCH1 or SSA2 or SSA3 or SSB or SSC1 or SSQ1

937. diffusion: (R)-lactate [e]<=>[c] (reversible)
   (R)-lactate [cytoplasm] => (R)-lactate [mitochondrion]
   Genes: GRP78 or KLMA_60040 or MCH1 or SSA2 or SSA3 or SSB or SSC1 or SSQ1

938. diffusion: (R)-mevalonate[e]<=>[c]
   (R)-mevalonate [extracellular] => (R)-mevalonate [cytoplasm]

939. diffusion: (R)-mevalonate[e]<=>[c] (reversible)
   (R)-mevalonate [cytoplasm] => (R)-mevalonate [extracellular]

940. diffusion: (S)-lactate [e]<=>[c]
   (S)-lactate [mitochondrion] => (S)-lactate [cytoplasm]
   Genes: GRP78 or KLMA_60040 or MCH1 or SSA2 or SSA3 or SSB or SSC1 or SSQ1

941. diffusion: (S)-lactate [e]<=>[c]
   (S)-lactate [cytoplasm] => (S)-lactate [extracellular]
   Genes: GRP78 or KLMA_60040 or MCH1 or SSA2 or SSA3 or SSB or SSC1 or SSQ1

942. diffusion: (S)-lactate [e]<=>[c] (reversible)
   (S)-lactate [extracellular] => (S)-lactate [cytoplasm]
   Genes: GRP78 or KLMA_60040 or MCH1 or SSA2 or SSA3 or SSB or SSC1 or SSQ1

943. diffusion: (S)-lactate [e]<=>[c] (reversible)
   (S)-lactate [cytoplasm] => (S)-lactate [mitochondrion]
   Genes: GRP78 or KLMA_60040 or MCH1 or SSA2 or SSA3 or SSB or SSC1 or SSQ1

944. diffusion: 14-demethyllanosterol[e]<=>[c]
   14-demethyllanosterol [extracellular] => 14-demethyllanosterol [cytoplasm]

945. diffusion: 14-demethyllanosterol[e]<=>[c] (reversible)
   14-demethyllanosterol [cytoplasm] => 14-demethyllanosterol [extracellular]

946. diffusion: 2-methylcitrate [m]<=>[c]
   2-methylcitrate [mitochondrion] => 2-methylcitrate [cytoplasm]
   Genes: KLMA_60040

947. diffusion: 2-methylcitrate [m]<=>[c] (reversible)
   2-methylcitrate [cytoplasm] => 2-methylcitrate [mitochondrion]
   Genes: KLMA_60040

948. diffusion: 2-phenylethanol [e]<=>[c]
   2-phenylethanol [extracellular] => 2-phenylethanol [cytoplasm]

949. diffusion: 2-phenylethanol [e]<=>[c] (reversible)
   2-phenylethanol [cytoplasm] => 2-phenylethanol [extracellular]

950. diffusion: 2-phenylethanol [m]<=>[c] (reversible)
   2-phenylethanol [cytoplasm] => 2-phenylethanol [mitochondrion]

951. diffusion: 2-phenylethanol [m]<=>[c]
   2-phenylethanol [mitochondrion] => 2-phenylethanol [cytoplasm]

952. diffusion: 2'-deoxyadenosine [e]<=>[c]
   2'-deoxyadenosine [extracellular] => 2'-deoxyadenosine [cytoplasm]
   Genes: FUN26

953. diffusion: 2'-deoxyadenosine [e]<=>[c] (reversible)
   2'-deoxyadenosine [cytoplasm] => 2'-deoxyadenosine [extracellular]
   Genes: FUN26

954. diffusion: 2'-deoxyguanosine [e]<=>[c]
   2'-deoxyguanosine [extracellular] => 2'-deoxyguanosine [cytoplasm]
   Genes: FUN26

955. diffusion: 2'-deoxyguanosine [e]<=>[c] (reversible)
   2'-deoxyguanosine [cytoplasm] => 2'-deoxyguanosine [extracellular]
   Genes: FUN26

956. diffusion: 2'-deoxyinosine [e]<=>[c]
   2'-deoxyinosine [extracellular] => 2'-deoxyinosine [cytoplasm]
   Genes: FUN26

957. diffusion: 2'-deoxyinosine [e]<=>[c] (reversible)
   2'-deoxyinosine [cytoplasm] => 2'-deoxyinosine [extracellular]
   Genes: FUN26

958. diffusion: 2'-deoxyuridine [e]<=>[c]
   2'-deoxyuridine [extracellular] => 2'-deoxyuridine [cytoplasm]
   Genes: FUN26

959. diffusion: 2'-deoxyuridine [e]<=>[c] (reversible)
   2'-deoxyuridine [cytoplasm] => 2'-deoxyuridine [extracellular]
   Genes: FUN26

960. diffusion: 3-methoxy-4-hydroxymandelate [m]=>[c]
   3-methoxy-4-hydroxymandelate [mitochondrion] => 3-methoxy-4-hydroxymandelate [cytoplasm]
   Genes: QCR9

961. diffusion: 3-methoxy-4-hydroxymandelate[ [c]<=>[m]
   3-methoxy-4-hydroxymandelate [cytoplasm] => 3-methoxy-4-hydroxymandelate [mitochondrion]
   Genes: KLMA_60040

962. diffusion: 3-methylbutanal[c]<=>[e]
   3-methylbutanal [cytoplasm] => 3-methylbutanal [extracellular]

963. diffusion: 3-methylbutanal[c]<=>[e] (reversible)
   3-methylbutanal [extracellular] => 3-methylbutanal [cytoplasm]

964. diffusion: 3-methylbutanal[c]<=>[m]
   3-methylbutanal [cytoplasm] => 3-methylbutanal [mitochondrion]

965. diffusion: 3-methylbutanal[c]<=>[m] (reversible)
   3-methylbutanal [mitochondrion] => 3-methylbutanal [cytoplasm]

966. diffusion: 3,4-dihydroxyphenylacetate [c]<=>[m]
   3,4-dihydroxyphenylacetate [cytoplasm] => 3,4-dihydroxyphenylacetate [mitochondrion]
   Genes: KLMA_60040

967. diffusion: 3,4-dihydroxyphenylacetate [m]=>[c]
   3,4-dihydroxyphenylacetate [mitochondrion] => 3,4-dihydroxyphenylacetate [cytoplasm]
   Genes: QCR9

968. diffusion: 5-formyltetrahydrofolic acid[e]<=>[c]
   5-formyltetrahydrofolic acid [extracellular] => 5-formyltetrahydrofolic acid [cytoplasm]

969. diffusion: 5-formyltetrahydrofolic acid[e]<=>[c] (reversible)
   5-formyltetrahydrofolic acid [cytoplasm] => 5-formyltetrahydrofolic acid [extracellular]

970. diffusion: 7,8-diaminononanoate[e]<=>[c]
   7,8-diaminononanoate [extracellular] => 7,8-diaminononanoate [cytoplasm]

971. diffusion: 7,8-diaminononanoate[e]<=>[c] (reversible)
   7,8-diaminononanoate [cytoplasm] => 7,8-diaminononanoate [extracellular]

972. diffusion: 9H-xanthine[e]<=>[c]
   9H-xanthine [extracellular] => 9H-xanthine [cytoplasm]

973. diffusion: 9H-xanthine[e]<=>[c] (reversible)
   9H-xanthine [cytoplasm] => 9H-xanthine [extracellular]

974. diffusion: acetaldehyde[e]<=>[c]
   acetaldehyde [extracellular] => acetaldehyde [cytoplasm]

975. diffusion: acetaldehyde[e]<=>[c] (reversible)
   acetaldehyde [cytoplasm] => acetaldehyde [extracellular]

976. diffusion: acetaldehyde[m]<=>[c] (reversible)
   acetaldehyde [cytoplasm] => acetaldehyde [mitochondrion]

977. diffusion: acetaldehyde[m]<=>[c]
   acetaldehyde [mitochondrion] => acetaldehyde [cytoplasm]

978. diffusion: adenosine 3',5'-bismonophosphate [e]<=>[c]
   adenosine 3',5'-bismonophosphate [extracellular] => adenosine 3',5'-bismonophosphate [cytoplasm]
   Genes: FUN26

979. diffusion: adenosine 3',5'-bismonophosphate [e]<=>[c] (reversible)
   adenosine 3',5'-bismonophosphate [cytoplasm] => adenosine 3',5'-bismonophosphate [extracellular]
   Genes: FUN26

980. diffusion: alpha-D-glucosamine 6-phosphate[e]<=>[c]
   alpha-D-glucosamine 6-phosphate [extracellular] => alpha-D-glucosamine 6-phosphate [cytoplasm]

981. diffusion: alpha-D-glucosamine 6-phosphate[e]<=>[c] (reversible)
   alpha-D-glucosamine 6-phosphate [cytoplasm] => alpha-D-glucosamine 6-phosphate [extracellular]

982. diffusion: ascorbate [e]<=>[c]
   ascorbate [cytoplasm] => ascorbate [extracellular]
   Genes: GRP78 or KLMA_60040 or SSA2 or SSA3 or SSB or SSC1 or SSQ1

983. diffusion: ascorbate [e]<=>[c] (reversible)
   ascorbate [extracellular] => ascorbate [cytoplasm]
   Genes: GRP78 or KLMA_60040 or SSA2 or SSA3 or SSB or SSC1 or SSQ1

984. diffusion: beta-D-glucose 6-phosphate [e]<=>[c]
   beta-D-glucose 6-phosphate [cytoplasm] => beta-D-glucose 6-phosphate [extracellular]
   Genes: GRP78 or KLMA_60040 or SSA2 or SSA3 or SSB or SSC1 or SSQ1

985. diffusion: beta-D-glucose 6-phosphate [e]<=>[c] (reversible)
   beta-D-glucose 6-phosphate [extracellular] => beta-D-glucose 6-phosphate [cytoplasm]
   Genes: GRP78 or KLMA_60040 or SSA2 or SSA3 or SSB or SSC1 or SSQ1

986. diffusion: butanoyl-CoA [c]<=>[m]
   butanoyl-CoA [cytoplasm] => butanoyl-CoA [mitochondrion]

987. diffusion: butanoyl-CoA [c]<=>[m] (reversible)
   butanoyl-CoA [mitochondrion] => butanoyl-CoA [cytoplasm]

988. diffusion: butyrate[e]<=>[c]
   butyrate [extracellular] => butyrate [cytoplasm]

989. diffusion: butyrate[e]<=>[c] (reversible)
   butyrate [cytoplasm] => butyrate [extracellular]

990. diffusion: cytidine [e]<=>[c]
   cytidine [extracellular] => cytidine [cytoplasm]
   Genes: FUN26

991. diffusion: cytidine [e]<=>[c] (reversible)
   cytidine [cytoplasm] => cytidine [extracellular]
   Genes: FUN26

992. diffusion: deoxycytidine [e]<=>[c]
   deoxycytidine [extracellular] => deoxycytidine [cytoplasm]
   Genes: FUN26

993. diffusion: deoxycytidine [e]<=>[c] (reversible)
   deoxycytidine [cytoplasm] => deoxycytidine [extracellular]
   Genes: FUN26

994. diffusion: fecosterol [c]<=>[r]
   fecosterol [cytoplasm] => fecosterol [endoplasmic Reticulum]

995. diffusion: fecosterol [c]<=>[r] (reversible)
   fecosterol [endoplasmic Reticulum] => fecosterol [cytoplasm]

996. diffusion: G00006 [c]<=>[r]
   G00006 [cytoplasm] => G00006 [endoplasmic Reticulum]

997. diffusion: G00006 [c]<=>[r] (reversible)
   G00006 [endoplasmic Reticulum] => G00006 [cytoplasm]

998. G00006[r]+G10617[r]<=>G10595[r]+G10622[r] (No1)
   G00006 [endoplasmic Reticulum] + G10617 [endoplasmic Reticulum] + 5.848e-07 prot_W0TH32 [cytoplasm] => G10595 [endoplasmic Reticulum] + G10622 [endoplasmic Reticulum]
   Genes: ALG3

999. G10595[r]+G10617[r]<=>G10596[r]+G10622[r] (No1)
   G10595 [endoplasmic Reticulum] + G10617 [endoplasmic Reticulum] + 5.848e-07 prot_W0TDV8 [cytoplasm] => G10596 [endoplasmic Reticulum] + G10622 [endoplasmic Reticulum]
   Genes: ALG9

1000. G10596[r]+G10617[r]<=>G10597[r]+G10622[r] (No1)
   G10596 [endoplasmic Reticulum] + G10617 [endoplasmic Reticulum] + 5.848e-07 prot_W0TEI0 [cytoplasm] => G10597 [endoplasmic Reticulum] + G10622 [endoplasmic Reticulum]
   Genes: ALG12

1001. G10597[r]+G10617[r]<=>G00007[r]+G10622[r] (No1)
   G10597 [endoplasmic Reticulum] + G10617 [endoplasmic Reticulum] + 5.848e-07 prot_W0TDV8 [cytoplasm] => G00007 [endoplasmic Reticulum] + G10622 [endoplasmic Reticulum]
   Genes: ALG9

1002. G10597[r]+G10617[r]<=>G00007[r]+G10622[r] (reversible) (No1)
   G00007 [endoplasmic Reticulum] + G10622 [endoplasmic Reticulum] + 5.848e-07 prot_W0TDV8 [cytoplasm] => G10597 [endoplasmic Reticulum] + G10617 [endoplasmic Reticulum]
   Genes: ALG9

1003. G10596[r]+G10617[r]<=>G10597[r]+G10622[r] (reversible) (No1)
   G10597 [endoplasmic Reticulum] + G10622 [endoplasmic Reticulum] + 5.848e-07 prot_W0TEI0 [cytoplasm] => G10596 [endoplasmic Reticulum] + G10617 [endoplasmic Reticulum]
   Genes: ALG12

1004. G10595[r]+G10617[r]<=>G10596[r]+G10622[r] (reversible) (No1)
   G10596 [endoplasmic Reticulum] + G10622 [endoplasmic Reticulum] + 5.848e-07 prot_W0TDV8 [cytoplasm] => G10595 [endoplasmic Reticulum] + G10617 [endoplasmic Reticulum]
   Genes: ALG9

1005. G00006[r]+G10617[r]<=>G10595[r]+G10622[r] (reversible) (No1)
   G10595 [endoplasmic Reticulum] + G10622 [endoplasmic Reticulum] + 5.848e-07 prot_W0TH32 [cytoplasm] => G00006 [endoplasmic Reticulum] + G10617 [endoplasmic Reticulum]
   Genes: ALG3

1006. diffusion: G10617 [c]<=>[r] (reversible)
   G10617 [endoplasmic Reticulum] => G10617 [cytoplasm]

1007. diffusion: G10617 [c]<=>[r]
   G10617 [cytoplasm] => G10617 [endoplasmic Reticulum]

1008. 6-O-{alpha-D-mannosyl-(1->6)-2-O-[(2-aminoethyl)phosphoryl]-alpha-D-mannosyl-(1->4)-alpha-D-glucosaminyl}-O-acyl-1-phosphatidyl-1D-myo-inositol[r]+G10617[r]=>6-O-{alpha-D-mannosyl-(1->2)-alpha-D-mannosyl-(1->6)-2-O-[(2-aminoethyl)phosphoryl]-alpha-D-mannosyl-(1->4)-alpha-D-glucosaminyl}-O-acyl-1-phosphatidyl-1D-myo-inositol[r]+G10622[r] (No1)
   6-O-{alpha-D-mannosyl-(1->6)-2-O-[(2-aminoethyl)phosphoryl]-alpha-D-mannosyl-(1->4)-alpha-D-glucosaminyl}-O-acyl-1-phosphatidyl-1D-myo-inositol [endoplasmic Reticulum] + G10617 [endoplasmic Reticulum] + 5.848e-07 prot_W0TD86 [cytoplasm] => 6-O-{alpha-D-mannosyl-(1->2)-alpha-D-mannosyl-(1->6)-2-O-[(2-aminoethyl)phosphoryl]-alpha-D-mannosyl-(1->4)-alpha-D-glucosaminyl}-O-acyl-1-phosphatidyl-1D-myo-inositol [endoplasmic Reticulum] + G10622 [endoplasmic Reticulum]
   Genes: GPI10

1009. 6-O-{alpha-D-mannosyl-(1->2)-alpha-D-mannosyl-(1->6)-2-O-[(2-aminoethyl)phosphoryl]-alpha-D-mannosyl-(1->4)-alpha-D-glucosaminyl}-O-acyl-1-phosphatidyl-1D-myo-inositol[r]+G10617[r]=>G00140[r]+G10622[r] (No1)
   6-O-{alpha-D-mannosyl-(1->2)-alpha-D-mannosyl-(1->6)-2-O-[(2-aminoethyl)phosphoryl]-alpha-D-mannosyl-(1->4)-alpha-D-glucosaminyl}-O-acyl-1-phosphatidyl-1D-myo-inositol [endoplasmic Reticulum] + G10617 [endoplasmic Reticulum] + 5.848e-07 prot_W0T536 [cytoplasm] => G00140 [endoplasmic Reticulum] + G10622 [endoplasmic Reticulum]
   Genes: SMP3

1010. G10598[r]+G10618[r]<=>G10599[r]+G10622[r] (reversible) (No1)
   G10599 [endoplasmic Reticulum] + G10622 [endoplasmic Reticulum] + 5.848e-07 prot_W0TBT7 [cytoplasm] => G10598 [endoplasmic Reticulum] + G10618 [endoplasmic Reticulum]
   Genes: ALG8

1011. G10598[r]+G10618[r]<=>G10599[r]+G10622[r] (No1)
   G10598 [endoplasmic Reticulum] + G10618 [endoplasmic Reticulum] + 5.848e-07 prot_W0TBT7 [cytoplasm] => G10599 [endoplasmic Reticulum] + G10622 [endoplasmic Reticulum]
   Genes: ALG8

1012. 6-O-{2-O-[(2-aminoethyl)phosphoryl]-alpha-D-mannosyl-(1->4)-alpha-D-glucosaminyl}-O-acyl-1-phosphatidyl-1D-myo-inositol[r]+G10617[r]=>6-O-{alpha-D-mannosyl-(1->6)-2-O-[(2-aminoethyl)phosphoryl]-alpha-D-mannosyl-(1->4)-alpha-D-glucosaminyl}-O-acyl-1-phosphatidyl-1D-myo-inositol[r]+G10622[r] (No1)
   6-O-{2-O-[(2-aminoethyl)phosphoryl]-alpha-D-mannosyl-(1->4)-alpha-D-glucosaminyl}-O-acyl-1-phosphatidyl-1D-myo-inositol [endoplasmic Reticulum] + G10617 [endoplasmic Reticulum] + 5.848e-07 prot_W0TH21 [cytoplasm] => 6-O-{alpha-D-mannosyl-(1->6)-2-O-[(2-aminoethyl)phosphoryl]-alpha-D-mannosyl-(1->4)-alpha-D-glucosaminyl}-O-acyl-1-phosphatidyl-1D-myo-inositol [endoplasmic Reticulum] + G10622 [endoplasmic Reticulum]
   Genes: GPI18

1013. diffusion: G00009 [c]<=>[r]
   G00009 [cytoplasm] => G00009 [endoplasmic Reticulum]

1014. diffusion: G00009 [c]<=>[r] (reversible)
   G00009 [endoplasmic Reticulum] => G00009 [cytoplasm]

1015. diffusion: glycolaldehyde [e]<=>[c]
   glycolaldehyde [extracellular] => glycolaldehyde [cytoplasm]

1016. diffusion: glycolaldehyde [e]<=>[c] (reversible)
   glycolaldehyde [cytoplasm] => glycolaldehyde [extracellular]

1017. diffusion: glyoxylate[c]<=>[e]
   glyoxylate [cytoplasm] => glyoxylate [extracellular]

1018. diffusion: glyoxylate[c]<=>[e] (reversible)
   glyoxylate [extracellular] => glyoxylate [cytoplasm]

1019. diffusion: guanosine [e]<=>[c]
   guanosine [extracellular] => guanosine [cytoplasm]
   Genes: FUN26

1020. diffusion: guanosine [e]<=>[c] (reversible)
   guanosine [cytoplasm] => guanosine [extracellular]
   Genes: FUN26

1021. diffusion: homoisocitrate [m]<=>[c]
   homoisocitrate [mitochondrion] => homoisocitrate [cytoplasm]
   Genes: KLMA_60040

1022. diffusion: homoisocitrate [m]<=>[c] (reversible)
   homoisocitrate [cytoplasm] => homoisocitrate [mitochondrion]
   Genes: KLMA_60040

1023. Homoisocitrate hydro-lyase (No1)
   homoisocitrate [mitochondrion] + 0.00011111 prot_W0T899 [cytoplasm] => but-1-ene-1,2,4-tricarboxylic acid [mitochondrion] + H2O [mitochondrion]
   Genes: LYS4

1024. 2-Hydroxybutane-1,2,4-tricarboxylate hydro-lyase (reversible) (No1)
   but-1-ene-1,2,4-tricarboxylic acid [mitochondrion] + H2O [mitochondrion] + 0.00011111 prot_W0T899 [cytoplasm] => homocitrate [mitochondrion]
   Genes: LYS4

1025. 2-Hydroxybutane-1,2,4-tricarboxylate hydro-lyase (No1)
   homocitrate [mitochondrion] + 0.00011111 prot_W0T899 [cytoplasm] => but-1-ene-1,2,4-tricarboxylic acid [mitochondrion] + H2O [mitochondrion]
   Genes: LYS4

1026. Homoisocitrate hydro-lyase (reversible) (No1)
   but-1-ene-1,2,4-tricarboxylic acid [mitochondrion] + H2O [mitochondrion] + 0.00011111 prot_W0T899 [cytoplasm] => homoisocitrate [mitochondrion]
   Genes: LYS4

1027. diffusion: inosine [e]<=>[c]
   inosine [extracellular] => inosine [cytoplasm]
   Genes: FUN26

1028. diffusion: inosine [e]<=>[c] (reversible)
   inosine [cytoplasm] => inosine [extracellular]
   Genes: FUN26

1029. diffusion: isoamyl acetate[c]<=>[e]
   isoamyl acetate [cytoplasm] => isoamyl acetate [extracellular]

1030. diffusion: isoamyl acetate[c]<=>[e] (reversible)
   isoamyl acetate [extracellular] => isoamyl acetate [cytoplasm]

1031. diffusion: isobutyraldehyde [c]<=>[e]
   isobutyraldehyde [cytoplasm] => isobutyraldehyde [extracellular]

1032. diffusion: isobutyraldehyde [c]<=>[e] (reversible)
   isobutyraldehyde [extracellular] => isobutyraldehyde [cytoplasm]

1033. diffusion: L-arabinitol[e]<=>[c]
   L-arabinitol [extracellular] => L-arabinitol [cytoplasm]

1034. diffusion: L-arabinitol[e]<=>[c] (reversible)
   L-arabinitol [cytoplasm] => L-arabinitol [extracellular]

1035. diffusion: L-glucitol[e]<=>[c]
   L-glucitol [extracellular] => L-glucitol [cytoplasm]

1036. diffusion: L-glucitol[e]<=>[c] (reversible)
   L-glucitol [cytoplasm] => L-glucitol [extracellular]

1037. diffusion: L-sorbose[e]<=>[c]
   L-sorbose [extracellular] => L-sorbose [cytoplasm]

1038. diffusion: L-sorbose[e]<=>[c] (reversible)
   L-sorbose [cytoplasm] => L-sorbose [extracellular]

1039. diffusion: NADP(+) [c]<=>[r]
   NADP(+) [cytoplasm] => NADP(+) [endoplasmic Reticulum]

1040. diffusion: NADP(+) [c]<=>[r] (reversible)
   NADP(+) [endoplasmic Reticulum] => NADP(+) [cytoplasm]

1041. diffusion: phenylacetaldehyde[c]<=>[e]
   phenylacetaldehyde [cytoplasm] => phenylacetaldehyde [extracellular]

1042. diffusion: phenylacetaldehyde[c]<=>[e] (reversible)
   phenylacetaldehyde [extracellular] => phenylacetaldehyde [cytoplasm]

1043. diffusion: phosphatidate [m]<=>[c]
   phosphatidate [mitochondrion] => phosphatidate [cytoplasm]

1044. diffusion: phosphatidate [m]<=>[c] (reversible)
   phosphatidate [cytoplasm] => phosphatidate [mitochondrion]

1045. diffusion: protein asparagine [c]<=>[r]
   protein asparagine [cytoplasm] => protein asparagine [endoplasmic Reticulum]

1046. diffusion: protein asparagine [c]<=>[r] (reversible)
   protein asparagine [endoplasmic Reticulum] => protein asparagine [cytoplasm]

1047. diffusion: S-adenosyl-L-methionine [m]=>[c]
   S-adenosyl-L-methionine [mitochondrion] => S-adenosyl-L-methionine [cytoplasm]
   Genes: QCR9

1048. diffusion: sn-glycero-3-phosphocholine[e]<=>[c]
   sn-glycero-3-phosphocholine [extracellular] => sn-glycero-3-phosphocholine [cytoplasm]
   Genes: KLMA_30601 or KLMA_30672

1049. diffusion: sn-glycero-3-phosphocholine[e]<=>[c] (reversible)
   sn-glycero-3-phosphocholine [cytoplasm] => sn-glycero-3-phosphocholine [extracellular]
   Genes: KLMA_30601 or KLMA_30672

1050. diffusion: stearate [e]<=>[c]
   stearate [cytoplasm] => stearate [extracellular]
   Genes: GRP78 or SSA2 or SSA3 or SSB or SSC1 or SSQ1

1051. diffusion: stearate [e]<=>[c] (reversible)
   stearate [extracellular] => stearate [cytoplasm]
   Genes: GRP78 or SSA2 or SSA3 or SSB or SSC1 or SSQ1

1052. diffusion: stearate [m]<=>[c] (reversible)
   stearate [cytoplasm] => stearate [mitochondrion]
   Genes: NCE102

1053. diffusion: stearate [m]<=>[c]
   stearate [mitochondrion] => stearate [cytoplasm]
   Genes: NCE102

1054. diffusion: taurine[c]<=>[e]
   taurine [cytoplasm] => taurine [extracellular]

1055. diffusion: taurine[c]<=>[e] (reversible)
   taurine [extracellular] => taurine [cytoplasm]

1056. (R)-S-Lactoylglutathione methylglyoxal-lyase (isomerizing) (No1)
   (R)-S-lactoylglutathione [mitochondrion] + 3.9146e-06 prot_W0TFA2 [cytoplasm] => glutathione [mitochondrion] + methylglyoxal [mitochondrion]
   Genes: GLO1

1057. (R)-S-Lactoylglutathione methylglyoxal-lyase (isomerizing) (reversible) (No1)
   glutathione [mitochondrion] + methylglyoxal [mitochondrion] + 1.5263e-07 prot_W0TFA2 [cytoplasm] => (R)-S-lactoylglutathione [mitochondrion]
   Genes: GLO1

1058. (7E,9E,11Z,14Z)-(5S,6S)-5,6-Epoxyicosa-7,9,11,14-tetraenoate hydrolase (No1)
   H2O [mitochondrion] + leukotriene A4 [mitochondrion] + 1.382e-05 prot_W0TGH6 [cytoplasm] => leukotriene B4 [mitochondrion]
   Genes: KLMA_80149

1059. (7E,9E,11Z,14Z)-(5S,6S)-5,6-Epoxyicosa-7,9,11,14-tetraenoate hydrolase (reversible) (No1)
   leukotriene B4 [mitochondrion] + 5.3419e-05 prot_W0TGH6 [cytoplasm] => H2O [mitochondrion] + leukotriene A4 [mitochondrion]
   Genes: KLMA_80149

1060. 3-hydroxypropanoate[m]+coenzyme A[m]<=>3-hydroxypropionyl-CoA[m]+H2O[m] (No1)
   3-hydroxypropanoate [mitochondrion] + CoA [mitochondrion] + 1.0443e-06 prot_W0TDD4 [cytoplasm] => 3-hydroxypropionyl-CoA [mitochondrion] + H2O [mitochondrion]
   Genes: EHD3

1061. 3-hydroxypropanoate[m]+coenzyme A[m]<=>3-hydroxypropionyl-CoA[m]+H2O[m] (reversible) (No1)
   3-hydroxypropionyl-CoA [mitochondrion] + H2O [mitochondrion] + 1.0443e-06 prot_W0TDD4 [cytoplasm] => 3-hydroxypropanoate [mitochondrion] + CoA [mitochondrion]
   Genes: EHD3

1062. 2-polyprenyl-6-hydroxyphenol[m]+S-adenosyl-L-methionine[m]<=>2-polyprenyl-6-methoxyphenol[m]+S-adenosyl-L-homocysteine[m] (No1)
   2-polyprenyl-6-hydroxyphenol [mitochondrion] + S-adenosyl-L-methionine [mitochondrion] + 3.9683e-05 prot_W0T302 [cytoplasm] => 2-polyprenyl-6-methoxyphenol [mitochondrion] + H+ [mitochondrion] + S-adenosyl-L-homocysteine [mitochondrion]
   Genes: COQ3

1063. 2-polyprenyl-6-hydroxyphenol[m]+S-adenosyl-L-methionine[m]<=>2-polyprenyl-6-methoxyphenol[m]+S-adenosyl-L-homocysteine[m] (reversible) (No1)
   2-polyprenyl-6-methoxyphenol [mitochondrion] + H+ [mitochondrion] + S-adenosyl-L-homocysteine [mitochondrion] + 0.0011111 prot_W0T302 [cytoplasm] => 2-polyprenyl-6-hydroxyphenol [mitochondrion] + S-adenosyl-L-methionine [mitochondrion]
   Genes: COQ3

1064. 3-polyprenyl-4,5-dihydroxybenzoate[m]+S-adenosyl-L-methionine[m] => 3-polyprenyl-4-hydroxy-5-methoxybenzoate[m]+S-adenosyl-L-homocysteine[m] (No1)
   3-polyprenyl-4,5-dihydroxybenzoate [mitochondrion] + S-adenosyl-L-methionine [mitochondrion] + 3.9683e-05 prot_W0T302 [cytoplasm] => 3-polyprenyl-4-hydroxy-5-methoxybenzoate [mitochondrion] + H+ [mitochondrion] + S-adenosyl-L-homocysteine [mitochondrion]
   Genes: COQ3

1065. 2-polyprenyl-6-methoxy-1,4-benzoquinone[m]+S-adenosyl-L-methionine[m] => 2-polyprenyl-3-methyl-6-methoxy-1,4-benzoquinone[m]+S-adenosyl-L-homocysteine[m] (No1)
   2-polyprenyl-6-methoxy-1,4-benzoquinone [mitochondrion] + S-adenosyl-L-methionine [mitochondrion] + 3.9683e-05 prot_W0T570 [cytoplasm] => 2-polyprenyl-3-methyl-6-methoxy-1,4-benzoquinone [mitochondrion] + H+ [mitochondrion] + S-adenosyl-L-homocysteine [mitochondrion]
   Genes: COQ5

1066. 2-polyprenyl-3-methyl-6-methoxy-1,4-benzoquinone[m]+H+[m]+NADPH[m]+oxygen[m] => 2-polyprenyl-3-methyl-5-hydroxy-6-methoxy-1,4-benzoquinone[m]+H2O[m]+NADP(+)[m] (No1)
   2-polyprenyl-3-methyl-6-methoxy-1,4-benzoquinone [mitochondrion] + H+ [mitochondrion] + NADPH [mitochondrion] + oxygen [mitochondrion] + 0.00022222 prot_W0T8B8 [cytoplasm] => 2-polyprenyl-3-methyl-5-hydroxy-6-methoxy-1,4-benzoquinone [mitochondrion] + H2O [mitochondrion] + NADP(+) [mitochondrion]
   Genes: COQ7

1067. 2-polyprenyl-3-methyl-5-hydroxy-6-methoxy-1,4-benzoquinone[m]+S-adenosyl-L-methionine[m] => S-adenosyl-L-homocysteine[m]+ubiquinone-6[m] (No1)
   2-polyprenyl-3-methyl-5-hydroxy-6-methoxy-1,4-benzoquinone [mitochondrion] + S-adenosyl-L-methionine [mitochondrion] + 3.9683e-05 prot_W0T302 [cytoplasm] => S-adenosyl-L-homocysteine [mitochondrion] + ubiquinone-6 [mitochondrion]
   Genes: COQ3

1068. 2-polyprenyl-6-methoxyphenol[m]+oxygen[m] => 2-polyprenyl-6-methoxy-1,4-benzoquinone[m]+H2O[m] (No1)
   2-polyprenyl-6-methoxyphenol [mitochondrion] + oxygen [mitochondrion] + 1.4029e-05 prot_W0T2F2 [cytoplasm] => 2-polyprenyl-6-methoxy-1,4-benzoquinone [mitochondrion] + H2O [mitochondrion]
   Genes: COQ6

1069. delta2-isopentenyl-diphosphate:tRNA isopentenyltransferase (No1)
   diphosphate [mitochondrion] + tRNA containing 6-isopentenyladenosine [mitochondrion] + 0.00027778 prot_W0TAL6 [cytoplasm] => prenyl diphosphate [mitochondrion] + tRNA [mitochondrion]
   Genes: miaA

1070. delta2-isopentenyl-diphosphate:tRNA isopentenyltransferase (reversible) (No1)
   prenyl diphosphate [mitochondrion] + tRNA [mitochondrion] + 0.00027778 prot_W0TAL6 [cytoplasm] => diphosphate [mitochondrion] + tRNA containing 6-isopentenyladenosine [mitochondrion]
   Genes: miaA

Subsystem: Transport